Thiamine metabolism in Escherichia coli DEC9C
Subsystem of AGORA2 Escherichia coli DEC9C, a genome-scale metabolic model of Escherichia coli DEC9C, version 2.01. It holds 15 reactions and 21 genes.

- 5-amino-1-(5-phospho-D-ribosyl)imidazole + Water → 4-Amino-5-hydroxymethyl-2-methylpyrimidine + glycolaldehyde + 0.5 O2 + hydrogenphosphate in the cytosol. 4-amino-5-hydroxymethyl-2-methylpyrimidine synthetase, encoded by BD56_RS02380.
- 4-Amino-5-hydroxymethyl-2-methylpyrimidine + ATP → 4-Amino-2-methyl-5-phosphomethylpyrimidine + ADP + proton in the cytosol. hydroxymethylpyrimidine kinase (ATP) (EC 2.7.1.49), encoded by BD56_RS12595.
- 4-Amino-2-methyl-5-phosphomethylpyrimidine + ATP → 2-Methyl-4-amino-5-hydroxymethylpyrimidine diphosphate + ADP in the cytosol. phosphomethylpyrimidine kinase (EC 2.7.4.7), encoded by 868177.3.2487_18.peg.
- 2-Methyl-4-amino-5-hydroxymethylpyrimidine diphosphate + 4-Methyl-5-(2-phosphoethyl)-thiazole + proton → Diphosphate + Thiamin monophosphate in the cytosol. thiamine-phosphate diphosphorylase (EC 2.5.1.3), encoded by BD56_RS02385.
- Water + Thiamin monophosphate → hydrogenphosphate + Thiamin in the cytosol. Thiamin Phosphatase (EC 3.1.3.1, 3.1.3.100, 3.1.3.2), no gene assigned.
- ATP + Thiamin → ADP + proton + Thiamin monophosphate in the cytosol. thiamine kinase (EC 2.7.1.89), encoded by WP_001116556.1 or BD56_RS0124445.
- ATP + Thiamin monophosphate → ADP + Thiamine diphosphate in the cytosol. thiamine-phosphate kinase (EC 2.7.4.16), encoded by BD56_RS21700 or WP_000742089.1.
- 2-Methyl-4-amino-5-hydroxymethylpyrimidine diphosphate + 4-Methyl-5-[2-(phosphonooxy)ethyl]-1,3-thiazole-2-carboxylate + 2 proton ⇌ Carbon dioxide + Diphosphate + Thiamin monophosphate in the cytosol. Thiamine-phosphate diphosphorylase, encoded by 868177.3.4672_5.peg.
- Water + Thiamin → 4-Amino-5-hydroxymethyl-2-methylpyrimidine + 4-Methyl-5-(2-hydroxyethyl)-thiazole + proton in the cytosol. thiaminase (EC 3.5.99.2), encoded by BD56_RS20335 or WP_001237072.1 or WP_000766899.1.
- 4-Methyl-5-(2-hydroxyethyl)-thiazole + ATP → 4-Methyl-5-(2-phosphoethyl)-thiazole + ADP + proton in the cytosol. hydroxyethylthiazole kinase (EC 2.7.1.50), encoded by WP_001195587.1 or BD56_RS12590.
- 5-amino-1-(5-phospho-D-ribosyl)imidazole + Water + Nicotinamide adenine dinucleotide → 4-Amino-2-methyl-5-phosphomethylpyrimidine + 2 Formate + 3 proton + Nicotinamide adenine dinucleotide - reduced in the cytosol. 4-amino-2-methyl-5-phosphomethylpyrimidine synthetase, no gene assigned.
- 5-amino-1-(5-phospho-D-ribosyl)imidazole + S-Adenosyl-L-methionine → 4-Amino-2-methyl-5-phosphomethylpyrimidine + carbon monoxide + 5-Deoxyadenosine + Formate + 2 proton + L-methionine in the cytosol. 4-amino-2-methyl-5-phosphomethylpyrimidine synthetase, encoded by 868177.3.4673_16.peg.
- Adenylyl-[ThiS protein] + S-sulfanylcysteine-[IscS protein] + Nicotinamide adenine dinucleotide phosphate - reduced ⇌ AMP + HS-[IscS protein] + Nicotinamide adenine dinucleotide phosphate + Thiocarboxy-[ThiS protein] in the cytosol. tRNA uracil 4-sulfurtransferase, encoded by 868177.3.455_21.peg.
- 1-deoxy-D-xylulose 5-phosphate + Iminoglycine + Thiocarboxy-[ThiS protein] ⇌ 2-[(2R,5Z)-2-Carboxy-4-methylthiazol-5(2H)-ylidene]ethyl phosphate + 2 Water + proton + [ThiS protein] in the cytosol. Thiazole synthase, encoded by 868177.3.4669.peg.
- ATP + L-cysteine + 1-deoxy-D-xylulose 5-phosphate + L-tyrosine → 4-Hydroxy-benzyl alcohol + 4-Methyl-5-(2-phosphoethyl)-thiazole + L-alanine + AMP + Carbon dioxide + Water + proton + Diphosphate in the cytosol. thiazole phosphate synthesis, encoded by unknown genes and BD56_RS02390 and (WP_001166230.1 or BD56_RS02395) and BD56_RS02400.